Reactions with no subsystem in Limosilactobacillus reuteri (part 2 of 2)
Subsystem of Lactobacillus reuteri strain 609e (Tjmoutinho/Lactobacillus), a genome-scale metabolic model of Limosilactobacillus reuteri. It holds 272 reactions and 209 genes.

- 12-methyl-3-hydroxy-tetra-decanoyl-ACP => H2O + 12-methyl-trans-tetra-dec-2-enoyl-ACP in the cytosol. 12-methyl-3-hydroxy-tetra-decanoyl-ACP hydro-lyase (EC 4.2.1.0), no gene assigned.
- NADH + H+ + 12-methyl-trans-tetra-dec-2-enoyl-ACP => NAD + 12-methyl-tetra-decanoyl-ACP in the cytosol. 12-methyl-trans-tetra-dec-2-enoyl-ACP:NAD+ oxidoreductase (A-specific) (EC 1.3.1.0), encoded by 1598_._318_._peg_._947 or 1598_._318_._peg_._948.
- Malonyl-acyl-carrierprotein- + 12-methyl-tetra-decanoyl-ACP => CO2 + ACP + 14-methyl-3-oxo-hexa-decanoyl-ACP in the cytosol. 12-methyl-tetra-decanoyl-ACP:malonyl-[acyl-carrier-protein] C-acyltransferase (decarboxylating) (EC 2.3.1.0), encoded by 1598_._318_._peg_._959 or 1598_._318_._peg_._960.
- NADPH + H+ + 14-methyl-3-oxo-hexa-decanoyl-ACP => NADP + 14-methyl-3-hydroxy-hexa-decanoyl-ACP in the cytosol. 14-methyl-3-oxo-hexa-decanoyl-ACP:NADP+ oxidoreductase (EC 1.1.1.0), no gene assigned.
- 14-methyl-3-hydroxy-hexa-decanoyl-ACP => H2O + 14-methyl-trans-hexa-dec-2-enoyl-ACP in the cytosol. 14-methyl-3-hydroxy-hexa-decanoyl-ACP hydro-lyase (EC 4.2.1.0), no gene assigned.
- NADH + H+ + 14-methyl-trans-hexa-dec-2-enoyl-ACP => NAD + 14-methyl-hexa-decanoyl-ACP in the cytosol. 14-methyl-trans-hexa-dec-2-enoyl-ACP:NAD+ oxidoreductase (A-specific) (EC 1.3.1.0), encoded by 1598_._318_._peg_._947 or 1598_._318_._peg_._948.
- CoA + 2 H+ + 14-methyl-hexa-decanoyl-ACP => fa12coa + ACP in the cytosol. 14-methyl-hexa-decanoyl-ACP:[acyl-carrier-protein] transferase (EC 2.3.1.0), no gene assigned.
- NADPH + H+ + 9-methyl-3-oxo-decanoyl-ACP => NADP + 9-methyl-3-hydroxy-decanoyl-ACP in the cytosol. 9-methyl-3-oxo-decanoyl-ACP:NADP+ oxidoreductase (EC 1.1.1.0), no gene assigned.
- 9-methyl-3-hydroxy-decanoyl-ACP => H2O + 9-methyl-trans-dec-2-enoyl-ACP in the cytosol. 9-methyl-3-hydroxy-decanoyl-ACP hydro-lyase (EC 4.2.1.0), no gene assigned.
- NADH + H+ + 9-methyl-trans-dec-2-enoyl-ACP => NAD + 9-methyl-decanoyl-ACP in the cytosol. 9-methyl-trans-dec-2-enoyl-ACP:NAD+ oxidoreductase (A-specific) (EC 1.3.1.0), encoded by 1598_._318_._peg_._947 or 1598_._318_._peg_._948.
- Malonyl-acyl-carrierprotein- + 9-methyl-decanoyl-ACP => CO2 + ACP + 11-methyl-3-oxo-dodecanoyl-ACP in the cytosol. 9-methyl-decanoyl-ACP:malonyl-[acyl-carrier-protein] C-acyltransferase (decarboxylating) (EC 2.3.1.0), encoded by 1598_._318_._peg_._959 or 1598_._318_._peg_._960.
- NADPH + H+ + 11-methyl-3-oxo-dodecanoyl-ACP => NADP + 11-methyl-3-hydroxy-dodecanoyl-ACP in the cytosol. 11-methyl-3-oxo-dodecanoyl-ACP:NADP+ oxidoreductase (EC 1.1.1.0), no gene assigned.
- 11-methyl-3-hydroxy-dodecanoyl-ACP => H2O + 11-methyl-trans-dodec-2-enoyl-ACP in the cytosol. 11-methyl-3-hydroxy-dodecanoyl-ACP hydro-lyase (EC 4.2.1.0), no gene assigned.
- NADH + H+ + 11-methyl-trans-dodec-2-enoyl-ACP => NAD + 11-methyl-dodecanoyl-ACP in the cytosol. 11-methyl-trans-dodec-2-enoyl-ACP:NAD+ oxidoreductase (A-specific) (EC 1.3.1.0), encoded by 1598_._318_._peg_._947 or 1598_._318_._peg_._948.
- Malonyl-acyl-carrierprotein- + 11-methyl-dodecanoyl-ACP => CO2 + ACP + 13-methyl-3-oxo-tetra-decanoyl-ACP in the cytosol. 11-methyl-dodecanoyl-ACP:malonyl-[acyl-carrier-protein] C-acyltransferase (decarboxylating) (EC 2.3.1.0), encoded by 1598_._318_._peg_._959 or 1598_._318_._peg_._960.
- NADPH + H+ + 13-methyl-3-oxo-tetra-decanoyl-ACP => NADP + 13-methyl-3-hydroxy-tetra-decanoyl-ACP in the cytosol. 13-methyl-3-oxo-tetra-decanoyl-ACP:NADP+ oxidoreductase (EC 1.1.1.0), no gene assigned.
- 13-methyl-3-hydroxy-tetra-decanoyl-ACP => H2O + 13-methyl-trans-tetra-dec-2-enoyl-ACP in the cytosol. 13-methyl-3-hydroxy-tetra-decanoyl-ACP hydro-lyase (EC 4.2.1.0), no gene assigned.
- NADH + H+ + 13-methyl-trans-tetra-dec-2-enoyl-ACP => NAD + 13-methyl-tetra-decanoyl-ACP in the cytosol. 13-methyl-trans-tetra-dec-2-enoyl-ACP:NAD+ oxidoreductase (A-specific) (EC 1.3.1.0), encoded by 1598_._318_._peg_._947 or 1598_._318_._peg_._948.
- Malonyl-acyl-carrierprotein- + 13-methyl-tetra-decanoyl-ACP => CO2 + ACP + 15-methyl-3-oxo-hexa-decanoyl-ACP in the cytosol. 13-methyl-tetra-decanoyl-ACP:malonyl-[acyl-carrier-protein] C-acyltransferase (decarboxylating) (EC 2.3.1.0), encoded by 1598_._318_._peg_._959 or 1598_._318_._peg_._960.
- NADPH + H+ + 15-methyl-3-oxo-hexa-decanoyl-ACP => NADP + 15-methyl-3-hydroxy-hexa-decanoyl-ACP in the cytosol. 15-methyl-3-oxo-hexa-decanoyl-ACP:NADP+ oxidoreductase (EC 1.1.1.0), no gene assigned.
- 15-methyl-3-hydroxy-hexa-decanoyl-ACP => H2O + 15-methyl-trans-hexa-dec-2-enoyl-ACP in the cytosol. 15-methyl-3-hydroxy-hexa-decanoyl-ACP hydro-lyase (EC 4.2.1.0), no gene assigned.
- NADH + H+ + 15-methyl-trans-hexa-dec-2-enoyl-ACP => NAD + 15-methyl-hexa-decanoyl-ACP in the cytosol. 15-methyl-trans-hexa-dec-2-enoyl-ACP:NAD+ oxidoreductase (A-specific) (EC 1.3.1.0), encoded by 1598_._318_._peg_._947 or 1598_._318_._peg_._948.
- CoA + 2 H+ + 15-methyl-hexa-decanoyl-ACP => fa11coa + ACP in the cytosol. 15-methyl-hexa-decanoyl-ACP:[acyl-carrier-protein] transferase (EC 2.3.1.0), no gene assigned.
- Malonyl-acyl-carrierprotein- + 4-methyl-pentanoyl-ACP => CO2 + ACP + 6-methyl-3-oxo-heptanoyl-ACP in the cytosol. 4-methyl-pentanoyl-ACP:malonyl-[acyl-carrier-protein] C-acyltransferase (decarboxylating) (EC 2.3.1.0), encoded by 1598_._318_._peg_._959 or 1598_._318_._peg_._960.
- Malonyl-acyl-carrierprotein- + 6-methyl-heptanoyl-ACP => CO2 + ACP + 8-methyl-3-oxo-nonanoyl-ACP in the cytosol. 6-methyl-heptanoyl-ACP:malonyl-[acyl-carrier-protein] C-acyltransferase (decarboxylating) (EC 2.3.1.0), encoded by 1598_._318_._peg_._959 or 1598_._318_._peg_._960.
- Malonyl-acyl-carrierprotein- + 12-methyl-tridecanoyl-ACP => CO2 + ACP + 14-methyl-3-oxo-pentadecanoyl-ACP in the cytosol. 12-methyl-tridecanoyl-ACP:malonyl-[acyl-carrier-protein] C-acyltransferase (decarboxylating) (EC 2.3.1.0), encoded by 1598_._318_._peg_._959 or 1598_._318_._peg_._960.
- Malonyl-acyl-carrierprotein- + 5-methyl-hexanoyl-ACP => CO2 + ACP + 7-methyl-3-oxo-octanoyl-ACP in the cytosol. 5-methyl-hexanoyl-ACP:malonyl-[acyl-carrier-protein] C-acyltransferase (decarboxylating) (EC 2.3.1.0), encoded by 1598_._318_._peg_._959 or 1598_._318_._peg_._960.
- NADPH + H+ + 7-methyl-3-oxo-octanoyl-ACP => NADP + 7-methyl-3-hydroxy-octanoyl-ACP in the cytosol. 7-methyl-3-oxo-octanoyl-ACP:NADP+ oxidoreductase (EC 1.1.1.0), no gene assigned.
- 7-methyl-3-hydroxy-octanoyl-ACP => H2O + 7-methyl-trans-oct-2-enoyl-ACP in the cytosol. 7-methyl-3-hydroxy-octanoyl-ACP hydro-lyase (EC 4.2.1.0), no gene assigned.
- NADH + H+ + 7-methyl-trans-oct-2-enoyl-ACP => NAD + 7-methyl-octanoyl-ACP in the cytosol. 7-methyl-trans-oct-2-enoyl-ACP:NAD+ oxidoreductase (A-specific) (EC 1.3.1.0), encoded by 1598_._318_._peg_._947 or 1598_._318_._peg_._948.
- Malonyl-acyl-carrierprotein- + isobutyryl-ACP => CO2 + ACP + 4-methyl-3-oxo-pentanoyl-ACP in the cytosol. 2-methylpropionyl-ACP:malonyl-[acyl-carrier-protein] C-acyltransferase (decarboxylating) (EC 2.3.1.0), encoded by 1598_._318_._peg_._959 or 1598_._318_._peg_._960.
- hexadecanoyl-acp + Malonyl-acyl-carrierprotein- => CO2 + ACP + 3-Oxooctodecanoyl-ACP in the cytosol. 3-Oxooctodecanoyl-ACP:malonyl-[acyl-carrier-protein] C-acyltransferase (decarboxylating) (EC 2.3.1.0), encoded by 1598_._318_._peg_._959 or 1598_._318_._peg_._960.
- Malonyl-acyl-carrierprotein- + 8-methyl-nonanoyl-ACP => CO2 + ACP + 10-methyl-3-oxo-undecanoyl-ACP in the cytosol. 8-methyl-nonanoyl-ACP:malonyl-[acyl-carrier-protein] C-acyltransferase (decarboxylating) (EC 2.3.1.0), encoded by 1598_._318_._peg_._959 or 1598_._318_._peg_._960.
- NADPH + H+ + 5-methyl-3-oxo-hexanoyl-ACP => NADP + 5-methyl-3-hydroxy-hexanoyl-ACP in the cytosol. 5-methyl-3-oxo-hexanoyl-ACP:NADP+ oxidoreductase (EC 1.1.1.0), no gene assigned.
- 5-methyl-3-hydroxy-hexanoyl-ACP => H2O + 5-methyl-trans-hex-2-enoyl-ACP in the cytosol. 5-methyl-3-hydroxy-hexanoyl-ACP hydro-lyase (EC 4.2.1.0), no gene assigned.
- NADH + H+ + 5-methyl-trans-hex-2-enoyl-ACP => NAD + 5-methyl-hexanoyl-ACP in the cytosol. 5-methyl-trans-hex-2-enoyl-ACP:NAD+ oxidoreductase (A-specific) (EC 1.3.1.0), encoded by 1598_._318_._peg_._947 or 1598_._318_._peg_._948.
- NADH + H+ + 6-methyl-trans-hept-2-enoyl-ACP => NAD + 6-methyl-heptanoyl-ACP in the cytosol. 6-methyl-trans-hept-2-enoyl-ACP:NAD+ oxidoreductase (A-specific) (EC 1.3.1.0), encoded by 1598_._318_._peg_._947 or 1598_._318_._peg_._948.
- H+ + dATP + GMP <=> GDP + dADP in the cytosol. guanylate kinase (GMP:dATP), encoded by 1598_._318_._peg_._1773 or 1598_._318_._peg_._761.
- NAD + 5beta-Cholestane-3alpha,7alpha,26-triol <=> NADH + H+ + 3alpha,7alpha-Dihydroxy-5beta-cholestan-26-al in the cytosol. rxn03282 (EC 1.1.1.1), encoded by 1598_._318_._peg_._1609 or 1598_._318_._peg_._1657 or 1598_._318_._peg_._248 or 1598_._318_._peg_._810.
- H2O + Brachiose => 2 D-Glucose in the cytosol. Isomaltose 6-alpha-D-glucanohydrolase (EC 3.2.1.10), encoded by 1598_._318_._peg_._2062.
- => RNA transcription in the cytosol. RNA transcription, encoded by 1598_._318_._peg_._1169 and 1598_._318_._peg_._1439 and 1598_._318_._peg_._1440 and 1598_._318_._peg_._1569 and 1598_._318_._peg_._1604 and 1598_._318_._peg_._1605 and 1598_._318_._peg_._1756 and 1598_._318_._peg_._431 and 1598_._318_._peg_._992.
- 3-Phospho-D-erythronate <=> H2O + Phosphoenol-4-deoxy-3-tetrulosonate in the cytosol. 3-Phospho-D-erythronate hydro-lyase (EC 4.2.1.11), encoded by 1598_._318_._peg_._1293 or 1598_._318_._peg_._1891 or 1598_._318_._peg_._2031.
- H2O + N-Methylhexanamide <=> Methanamine + Hexanoate in the cytosol. N-Methylhexanamide amidohydrolase (EC 3.5.1.39), encoded by 1598_._318_._peg_._49.
- alpha-D-Hexose 1-phosphate <=> alpha-D-Hexose 6-phosphate in the cytosol. alpha-D-Hexose 1-phosphate 1,6-phosphomutase (EC 5.4.2.2), encoded by 1598_._318_._peg_._2041.
- Acetyl-CoA + Maltose => CoA + Acetyl-maltose in the cytosol. Acetyl-CoA:maltose O-acetyltransferase (EC 2.3.1.79), encoded by 1598_._318_._peg_._1142.
- 24 ATP + 24 D-Alanine + Isotetradecanoyllipoteichoic acid (n=24), linked, unsubstituted => 24 PPi + 24 AMP + 48 H+ + Isotetradecanoyllipoteichoic acid (n=24), linked, D-alanine substituted in the cytosol. isotetradecanoyl-lipoteichoic acid synthesis (n=24), unlinked, D-alanine substituted, encoded by 1598_._318_._peg_._1324.
- H2O + Ala-Leu => L-Alanine + L-Leucine in the cytosol. aminopeptidase (EC 3.4.13.18), encoded by 1598_._318_._peg_._2103 or 1598_._318_._peg_._1785.
- NAD + Secondary alcohol <=> NADH + H+ + Ketone in the cytosol. Secondary_alcohol:NAD+ oxidoreductase (EC 1.1.1.1), encoded by 1598_._318_._peg_._1609 or 1598_._318_._peg_._1657 or 1598_._318_._peg_._248 or 1598_._318_._peg_._810.
- 24 UDP-glucose + Myristoyllipoteichoic acid (n=24), linked, unsubstituted <=> 24 UDP + Myristoyllipoteichoic acid (n=24), linked, glucose substituted in the cytosol. myristoyl-lipoteichoic acid synthesis (n=24), linked, glucose substituted (EC 2.4.1.52), encoded by 1598_._318_._peg_._2059 or 1598_._318_._peg_._2060.
- => Protein biosynthesis in the cytosol. Protein biosynthesis, encoded by (1598_._318_._peg_._1582 or 1598_._318_._peg_._359) and (1598_._318_._peg_._1809 or 1598_._318_._peg_._231) and 1598_._318_._peg_._1000 and 1598_._318_._peg_._1002 and 1598_._318_._peg_._1004 and 1598_._318_._peg_._1034 and 1598_._318_._peg_._1060 and 1598_._318_._peg_._1179 and 1598_._318_._peg_._1222 and 1598_._318_._peg_._1223 and 1598_._318_._peg_._1269 and 1598_._318_._peg_._1302 and 1598_._318_._peg_._1307 and 1598_._318_._peg_._1339 and 1598_._318_._peg_._1360 and 1598_._318_._peg_._1367 and 1598_._318_._peg_._140 and 1598_._318_._peg_._1552 and 1598_._318_._peg_._1553 and 1598_._318_._peg_._1554 and 1598_._318_._peg_._1562 and 1598_._318_._peg_._1563 and 1598_._318_._peg_._1568 and 1598_._318_._peg_._1570 and 1598_._318_._peg_._1571 and 1598_._318_._peg_._1572 and 1598_._318_._peg_._1576 and 1598_._318_._peg_._1577 and 1598_._318_._peg_._1578 and 1598_._318_._peg_._1579 and 1598_._318_._peg_._1580 and 1598_._318_._peg_._1581 and 1598_._318_._peg_._1583 and 1598_._318_._peg_._1584 and 1598_._318_._peg_._1585 and 1598_._318_._peg_._1586 and 1598_._318_._peg_._1587 and 1598_._318_._peg_._1588 and 1598_._318_._peg_._1589 and 1598_._318_._peg_._1590 and 1598_._318_._peg_._1591 and 1598_._318_._peg_._1592 and 1598_._318_._peg_._1593 and 1598_._318_._peg_._1594 and 1598_._318_._peg_._1595 and 1598_._318_._peg_._1596 and 1598_._318_._peg_._1600 and 1598_._318_._peg_._1601 and 1598_._318_._peg_._173 and 1598_._318_._peg_._1746 and 1598_._318_._peg_._1751 and 1598_._318_._peg_._1762 and 1598_._318_._peg_._1769 and 1598_._318_._peg_._1787 and 1598_._318_._peg_._1789 and 1598_._318_._peg_._1800 and 1598_._318_._peg_._1816 and 1598_._318_._peg_._1817 and 1598_._318_._peg_._1828 and 1598_._318_._peg_._1838 and 1598_._318_._peg_._1839 and 1598_._318_._peg_._1857 and 1598_._318_._peg_._198 and 1598_._318_._peg_._228 and 1598_._318_._peg_._235 and 1598_._318_._peg_._240 and 1598_._318_._peg_._38 and 1598_._318_._peg_._413 and 1598_._318_._peg_._416 and 1598_._318_._peg_._428 and 1598_._318_._peg_._429 and 1598_._318_._peg_._610 and 1598_._318_._peg_._67 and 1598_._318_._peg_._81 and 1598_._318_._peg_._993.
- ATP + 1,2-Diisohexadecanoyl-sn-glycerol <=> ADP + 1,2-diisohexadecanoyl-sn-glycerol 3-phosphate in the cytosol. isohexadecanoyl-Diacylglycerol kinase (EC 2.7.1.107), encoded by 1598_._318_._peg_._425.
- CTP + 1,2-diisohexadecanoyl-sn-glycerol 3-phosphate <=> PPi + H+ + CDP-1,2-diisohexadecanoylglycerol in the cytosol. isohexadecanoyl-phosphatidate cytidylyltransferase (EC 2.7.7.41), encoded by 1598_._318_._peg_._1174.
- 24 ATP + 24 D-Alanine + Palmitoyllipoteichoic acid (n=24), linked, unsubstituted => 24 PPi + 24 AMP + 48 H+ + Palmitoyllipoteichoic acid (n=24), linked, D-alanine substituted in the cytosol. palmitoyl-lipoteichoic acid synthesis (n=24), unlinked, D-alanine substituted, encoded by 1598_._318_._peg_._1324.
- 24 ATP + 24 D-Alanine + Isohexadecanoyllipoteichoic acid (n=24), linked, unsubstituted => 24 PPi + 24 AMP + 48 H+ + Isohexadecanoyllipoteichoic acid (n=24), linked, D-alanine substituted in the cytosol. isohexadecanoyl-lipoteichoic acid synthesis (n=24), unlinked, D-alanine substituted, encoded by 1598_._318_._peg_._1324.
- 5 H2O + Dextrin => 6 D-Glucose in the cytosol. Maltodextrin glucosidase (dextrin), encoded by 1598_._318_._peg_._2062.
- 24 UDP-glucose + Anteisopentadecanoyllipoteichoic acid (n=24), linked, unsubstituted <=> 24 UDP + Anteisopentadecanoyllipoteichoic acid (n=24), linked, glucose substituted in the cytosol. anteisopentadecanoyl-lipoteichoic acid synthesis (n=24), linked, glucose substituted (EC 2.4.1.52), encoded by 1598_._318_._peg_._2059 or 1598_._318_._peg_._2060.
- UDP-glucosamine <=> UDP-galactosamine in the cytosol. UDPglucosamine 4-epimerase (EC 5.1.3.16), encoded by 1598_._318_._peg_._266.
- H2O + O-Acylcarnitine <=> Carboxylic acid + H+ + Carnitine in the cytosol. O-Acylcarnitine acylhydrolase (EC 3.1.1.28), encoded by 1598_._318_._peg_._1290.
- H2O + Amide <=> NH3 + Carboxylic acid in the cytosol. rxn07056 (EC 3.5.1.1, 3.5.1.12, 3.5.1.19), encoded by 1598_._318_._peg_._418.
- ATP + Phycite <=> ADP + D-Erythritol 4-phosphate in the cytosol. ATP:erythritol 4-phosphotransferase (EC 2.7.1.27), encoded by 1598_._318_._peg_._1536.
- H2O + 5-Hydroxyisourate => CO2 + H+ + (R)-Allantoin in the cytosol. rxn04132, no gene assigned.
- ATP + Viomycin <=> ADP + H+ + O-Phosphoviomycin in the cytosol. ATP:viomycin O-phosphotransferase (EC 2.7.1.103), encoded by 1598_._318_._peg_._425.
- ATP + 1,2-Dianteisopentadecanoyl-sn-glycerol <=> ADP + 1,2-dianteisopentadecanoyl-sn-glycerol 3-phosphate in the cytosol. anteisopentadecanoyl-Diacylglycerol kinase (EC 2.7.1.107), encoded by 1598_._318_._peg_._425.
- CTP + 1,2-dianteisopentadecanoyl-sn-glycerol 3-phosphate <=> PPi + H+ + CDP-1,2-dianteisopentadecanoylglycerol in the cytosol. anteisopentadecanoyl-phosphatidate cytidylyltransferase (EC 2.7.7.41), encoded by 1598_._318_._peg_._1174.
- 24 ATP + 24 D-Alanine + Anteisopentadecanoyllipoteichoic acid (n=24), linked, unsubstituted => 24 PPi + 24 AMP + 47 H+ + Anteisopentadecanoyllipoteichoic acid (n=24), linked, D-alanine substituted in the cytosol. anteisopentadecanoyl-lipoteichoic acid synthesis (n=24), unlinked, D-alanine substituted, encoded by 1598_._318_._peg_._1324.
- H2O + Se-Adenosylselenohomocysteine <=> Adenosine + Selenohomocysteine in the cytosol. Se-Adenosylselenohomocysteine hydrolase (EC 3.3.1.1), encoded by 1598_._318_._peg_._1300.
- L-Serine + Selenohomocysteine <=> H2O + Selenocystathionine in the cytosol. L-Serine hydro-lyase (adding homocysteine) (EC 4.2.1.22), encoded by 1598_._318_._peg_._861.
- ATP + Protein histidine <=> ADP + H+ + Protein N-pros-phosphohistidine in the cytosol. ATP:protein-L-histidine N(pi)-phosphotransferase (EC 2.7.13.1), encoded by 1598_._318_._peg_._11.
- 24 UDP-glucose + Isotetradecanoyllipoteichoic acid (n=24), linked, unsubstituted <=> 24 UDP + Isotetradecanoyllipoteichoic acid (n=24), linked, glucose substituted in the cytosol. isotetradecanoyl-lipoteichoic acid synthesis (n=24), linked, glucose substituted (EC 2.4.1.52), encoded by 1598_._318_._peg_._2059 or 1598_._318_._peg_._2060.
- CMP-N-acetylneuraminate + GM2 <=> CMP + H+ + GD2 in the cytosol. rxn06750 (EC 2.4.99.8), encoded by 1598_._318_._peg_._1778.
- NADH + H+ + 4-methyl-trans-pent-2-enoyl-ACP => NAD + 4-methyl-pentanoyl-ACP in the cytosol. 4-methyl-trans-pent-2-enoyl-ACP:NAD+ oxidoreductase (A-specific) (EC 1.3.1.0), encoded by 1598_._318_._peg_._947 or 1598_._318_._peg_._948.
- NADH + H+ + 12-methyl-trans-tridec-2-enoyl-ACP => NAD + 12-methyl-tridecanoyl-ACP in the cytosol. 12-methyl-trans-tridec-2-enoyl-ACP:NAD+ oxidoreductase (A-specific) (EC 1.3.1.0), encoded by 1598_._318_._peg_._947 or 1598_._318_._peg_._948.
- Protein serine <=> [Protein]-D-serine in the cytosol. [Protein]-L-serine epimerase (EC 5.1.1.16), encoded by 1598_._318_._peg_._1129 or 1598_._318_._peg_._30.
- CMP-N-acetylneuraminate + alpha-N-Acetylneuraminyl-2,3-beta-D-galactosyl-R <=> CMP + H+ + alpha-N-Acetylneuraminyl-2,8-alpha-N-acetylneuraminyl-2,3-beta-D- galactosyl-R in the cytosol. CMP-N-acetylneuraminate:alpha-N-acetylneuraminyl-2,3-beta-D-galactoside alpha-2,8-N-acetylneuraminyltransferase (EC 2.4.99.8), encoded by 1598_._318_._peg_._1778.
- 24 UDP-glucose + Isohexadecanoyllipoteichoic acid (n=24), linked, unsubstituted <=> 24 UDP + Isohexadecanoyllipoteichoic acid (n=24), linked, glucose substituted in the cytosol. isohexadecanoyl-lipoteichoic acid synthesis (n=24), linked, glucose substituted (EC 2.4.1.52), encoded by 1598_._318_._peg_._2059 or 1598_._318_._peg_._2060.
- 3-Lysolecithin <=> 2-Lysolecithin in the cytosol. Lysolecithin 2,3-acylmutase (EC 5.4.1.1), encoded by 1598_._318_._peg_._406 or 1598_._318_._peg_._595.
- NAD + 3-Hydroxyisobutyrate <=> NADH + H+ + 3-Oxo-2-methylpropanoate in the cytosol. 3-Hydroxy-2-methylpropanoate:NAD+ oxidoreductase (EC 1.1.1.31), encoded by 1598_._318_._peg_._133.
- NAD + Dihydrolipoamide <=> NADH + H+ + Lipoamide in the cytosol. Dihydrolipoamide:NAD+ oxidoreductase (EC 1.8.1.4), encoded by 1598_._318_._peg_._1236 or 1598_._318_._peg_._1098.
- ATP + 1,2-Diacyl-sn-glycerol didodecanoyl <=> ADP + 1,2-didodecanoyl-sn-glycerol 3-phosphate in the cytosol. diacylglycerol kinase (n-C12:0) (EC 2.7.1.107), encoded by 1598_._318_._peg_._425.
- CTP + 1,2-didodecanoyl-sn-glycerol 3-phosphate <=> PPi + H+ + CDP-1,2-didodecanoylglycerol in the cytosol. CDP-diacylglycerol synthetase (n-C12:0) (EC 2.7.7.41), encoded by 1598_._318_._peg_._1174.
- UDP-glucose + glucosyl-galactosyl-glucosyl-inner core oligosaccharide lipid A <=> UDP + glucosyl-glucosyl-galactosyl-glucosyl-inner core oligosaccharide lipid A in the cytosol. glucosyltransferase III (LPS core synthesis), encoded by 1598_._318_._peg_._2229.
- NADH + H+ + 8-methyl-trans-non-2-enoyl-ACP => NAD + 8-methyl-nonanoyl-ACP in the cytosol. 8-methyl-trans-non-2-enoyl-ACP:NAD+ oxidoreductase (A-specific) (EC 1.3.1.0), encoded by 1598_._318_._peg_._947 or 1598_._318_._peg_._948.
- ATP + NH3 + Undecaprenyl-diphospho-N-acetylmuramoyl--N-acetylglucosamine-L-ala-D-glu-meso-2-6-diaminopimeloyl-D-ala-D-ala => ADP + Phosphate + H+ + Undecaprenyl-diphospho-N-acetylmuramoyl-(N-acetylglucosamine)-L-alanyl-D-glutaminyl-meso-2,6-diaminopimeloyl-D-alanyl-D-alanine in the cytosol. Undecaprenyl-diphospho-N-acetylmuramoyl-(N-acetylglucosamine)- (EC 6.3.1.2), encoded by 1598_._318_._peg_._1801.
- AMP + Triphosphate <=> ADP + PPi in the cytosol. adenylate kinase (Inorganic triphosphate), encoded by 1598_._318_._peg_._1574.
- H2O + 5-Hydroxyisourate => CO2 + H+ + Allantoin in the cytosol. rxn04133, no gene assigned.
- H2O + Acetamide => NH3 + Acetate in the cytosol. Acetamide amidohydrolase (EC 3.5.1.4), encoded by 1598_._318_._peg_._273.
- H2O2 + trdrd => 2 H2O + trdox in the cytosol. hydrogen peroxide reductase (thioredoxin) (EC 1.11.1.-), encoded by Thioredoxin or Thioredoxin or Thioredoxin.
- NADH + H+ + trans-Octodec-2-enoyl-ACP => NAD + Octodecanoyl-ACP in the cytosol. trans-Octodec-2-enoyl-ACP:NAD+ oxidoreductase (A-specific) (EC 1.3.1.0), encoded by 1598_._318_._peg_._947 or 1598_._318_._peg_._948.
- ATP + 1,2-Diisotetradecanoyl-sn-glycerol <=> ADP + 1,2-diisotetradecanoyl-sn-glycerol 3-phosphate in the cytosol. isotetradecanoyl-Diacylglycerol kinase (EC 2.7.1.107), encoded by 1598_._318_._peg_._425.
- CTP + 1,2-diisotetradecanoyl-sn-glycerol 3-phosphate <=> PPi + H+ + CDP-1,2-diisotetradecanoylglycerol in the cytosol. isotetradecanoyl-phosphatidate cytidylyltransferase (EC 2.7.7.41), encoded by 1598_._318_._peg_._1174.
- CMP-N-acetylneuraminate + GM1 <=> CMP + H+ + GD1b in the cytosol. rxn06759 (EC 2.4.99.8), encoded by 1598_._318_._peg_._1778.
- ATP + 1,2-Diacyl-sn-glycerol ditetradecanoyl <=> ADP + 1,2-ditetradecanoyl-sn-glycerol 3-phosphate in the cytosol. diacylglycerol kinase (n-C14:0) (EC 2.7.1.107), encoded by 1598_._318_._peg_._425.
- CTP + 1,2-ditetradecanoyl-sn-glycerol 3-phosphate <=> PPi + H+ + CDP-1,2-ditetradecanoylglycerol in the cytosol. CDP-diacylglycerol synthetase (n-C14:0) (EC 2.7.7.41), encoded by 1598_._318_._peg_._1174.
- 2-Dehydropantoate <=> Formaldehyde + 3-Methyl-2-oxobutanoate in the cytosol. 2-dehydropantoate formaldehyde-lyase (3-methyl-2-oxobutanoate-forming) (EC 2.1.2.11, 4.1.2.12), encoded by 1598_._318_._peg_._85.
- NAD + Formaldehyde + Mycothiol <=> NADH + H+ + S-Formylmycothiol in the cytosol. formaldehyde:NAD+ oxidoreductase (mycothiol-formylating) (EC 1.2.1.-, 1.2.1.66), encoded by 1598_._318_._peg_._1249.
- ATP + 1,2-Diacyl-sn-glycerol dihexadec-9-enoyl <=> ADP + 1,2-dihexadec-9-enoyl-sn-glycerol 3-phosphate in the cytosol. diacylglycerol kinase (n-C16:1) (EC 2.7.1.107), encoded by 1598_._318_._peg_._425.
- CTP + 1,2-dihexadec-9-enoyl-sn-glycerol 3-phosphate <=> PPi + H+ + CDP-1,2-dihexadec-9-enoylglycerol in the cytosol. CDP-diacylglycerol synthetase (n-C16:1) (EC 2.7.7.41), encoded by 1598_._318_._peg_._1174.
- Isopentenyldiphosphate + all-trans-Hexaprenyl diphosphate => PPi + H+ + all-trans-Heptaprenyl diphosphate in the cytosol. trans-hexaprenyltranstransferase (EC 2.5.1.-, 2.5.1.30), no gene assigned.
- Isopentenyldiphosphate + all-trans-Heptaprenyl diphosphate => PPi + H+ + Farnesylfarnesylgeraniol in the cytosol. rxn12008 (EC 2.5.1.-), no gene assigned.
- H+ + Glycerophosphoethanolamine + ocdca => H2O + 2-Acyl-sn-glycero-3-phosphoethanolamine (n-C18:0) in the cytosol. Lysophospholipase L2 (2-acylglycerophosphoethanolamine, n-C18:0) (EC 3.1.1.5), no gene assigned.
- H+ + ocdca + 2-Acyl-sn-glycero-3-phosphoethanolamine (n-C18:0) => H2O + phosphatidylethanolamine dioctadecanoyl in the cytosol. Phospholipase A1 (phosphatidylethanolamine, n-C18:0) (periplasm) (EC 3.1.1.32), no gene assigned.
- S-Adenosyl-L-methionine + 2-Demethylmenaquinone 8 => S-Adenosyl-homocysteine + H+ + Menaquinone 8 in the cytosol. S-adenosylmethione:2-demethylmenaquinone methyltransferase, no gene assigned.
- NADH + H+ + Menaquinone 8 => NAD + Menaquinol 8 in the cytosol. NADH dehydrogenase (menaquinone-8 & 0 protons) (EC 1.6.5.3), encoded by 1598_._318_._peg_._62.
- L-Lactate + Menaquinone 8 => Pyruvate + Menaquinol 8 in the cytosol. L-Lactate dehydrogenase (menaquinone) (EC 1.1.2.3), encoded by 1598_._318_._peg_._1154 or 1598_._318_._peg_._1380 or 1598_._318_._peg_._1484 or 1598_._318_._peg_._1651 or 1598_._318_._peg_._196 or 1598_._318_._peg_._2112 or 1598_._318_._peg_._2200 or 1598_._318_._peg_._80.
- O2 + 2 2-Octaprenylphenol => 2 2-Octaprenyl-6-hydroxyphenol in the cytosol. 2-octaprenylphenol hydroxylase, no gene assigned.
- H2O + 30 UDP-glucose + 30 UDP-N-acetyl-D-galactosamine => 30 UDP + 30 H+ + 30 UMP + tcam in the cytosol. TECA4S, no gene assigned.
- O2 + 2-Octaprenyl-6-methoxyphenol => H2O + 2-Octaprenyl-6-methoxy-1,4-benzoquinone in the cytosol. 2-octaprenyl-6-methoxyphenol hydroxylase, no gene assigned.
- H+ + ocdca + Glycerophosphoglycerol => H2O + 1-Acyl-sn-glycero-3-phosphoglycerol octadecanoyl in the cytosol. Lysophospholipase L1 (2-acylglycerophosphoglycerol, n-C18:0) (periplasm) (EC 3.1.1.5), no gene assigned.
- H+ + ocdca + 1-Acyl-sn-glycero-3-phosphoglycerol octadecanoyl => H2O + Phosphatidylglycerol dioctadecanoyl in the cytosol. Phospholipase A2 (phosphatidylglycerol, n-C18:0) (periplasm) (EC 3.1.1.4), no gene assigned.
- 2 Phosphatidylglycerol dioctadecanoyl => Glycerol + Stearoylcardiolipin (B. subtilis) in the cytosol. stearoyl-cardiolipin synthase, no gene assigned.
- 45 CDPglycerol + N-Acetyl-beta-D-mannosaminyl-1,4-N-acetyl-D- glucosaminyldiphosphoundecaprenol => 45 CMP + 45 H+ + Prenol-45n teichoic acid in the cytosol. CDP-glycerol:poly(glycerophosphate) glycerophosphotransferase (EC 2.7.8.12), no gene assigned.
- 45 UDP-glucose + Prenol-45n teichoic acid <=> 45 UDP + Prenol-45n teichoic acid-glucose substituted in the cytosol. Poly(glycerol-phosphate) alpha-glucosyltransferase (EC 2.4.1.52), encoded by 1598_._318_._peg_._2059 or 1598_._318_._peg_._2060.
- 45 ATP + 45 D-Alanine + Prenol-45n teichoic acid => 45 PPi + 45 AMP + 90 H+ + Prenol-45n teichoic acid-alanine substituted in the cytosol. D-alanine-poly(phosphoribitol) ligase (EC 6.1.1.13), encoded by 1598_._318_._peg_._1321 and 1598_._318_._peg_._1322 and 1598_._318_._peg_._1324.
- UDP-glucose + 1,2-Diacyl-sn-glycerol dioctadecanoyl => UDP + Monoglucosyl-1,2 distearoylglycerol in the cytosol. stearoyl-UDP-glucosyltransferase (monoglucosyl), no gene assigned.
- UDP-glucose + Monoglucosyl-1,2 distearoylglycerol => UDP + Diglucosyl-1,2 distearoylglycerol in the cytosol. stearoyl-UDP-glucosyltransferase (diglucosyl), no gene assigned.
- 24 CDPglycerol + Diglucosyl-1,2 distearoylglycerol => 24 CMP + 24 H+ + Stearoyllipoteichoic acid (n=24), linked, unsubstituted in the cytosol. stearoyl-lipoteichoic acid synthesis (n=24), linked, unsubstituted (EC 2.7.8.12), no gene assigned.
- 24 UDP-glucose + Stearoyllipoteichoic acid (n=24), linked, unsubstituted <=> 24 UDP + Stearoyllipoteichoic acid (n=24), linked, glucose substituted in the cytosol. stearoyl-lipoteichoic acid synthesis (n=24), linked, glucose substituted (EC 2.4.1.52), encoded by 1598_._318_._peg_._2059 or 1598_._318_._peg_._2060.
- 24 ATP + 24 D-Alanine + Stearoyllipoteichoic acid (n=24), linked, unsubstituted => 24 PPi + 24 AMP + 48 H+ + Stearoyllipoteichoic acid (n=24), linked, D-alanine substituted in the cytosol. stearoyl-lipoteichoic acid synthesis (n=24), unlinked, D-alanine substituted, encoded by 1598_._318_._peg_._1324.
- 24 UDP-N-acetylglucosamine + Stearoyllipoteichoic acid (n=24), linked, unsubstituted => 24 UDP + Stearoyllipoteichoic acid (n=24), linked, N-acetyl-D-glucosamine in the cytosol. stearoyl-lipoteichoic acid synthesis (n=24), linked, N-acetylglucosamine substituted (EC 2.7.8.-), no gene assigned.
- NADH + H+ + Dimethylacryloyl-CoA => NAD + Isovaleryl-CoA in the cytosol. acyl-CoA dehydrogenase (isovaleryl-CoA) (EC 1.3.99.10), no gene assigned.
- UDP-glucose + 1,2-Diisoheptadecanoyl-sn-glycerol => UDP + Monoglucosyl-1,2 diisoheptadecanoylglycerol in the cytosol. isoheptadecanoyl-UDP-glucosyltransferase (monoglucosyl), no gene assigned.
- UDP-glucose + Monoglucosyl-1,2 diisoheptadecanoylglycerol => UDP + Diglucosyl-1,2 diisoheptadecanoylglycerol in the cytosol. isoheptadecanoyl-UDP-glucosyltransferase (diglucosyl), no gene assigned.
- 24 CDPglycerol + Diglucosyl-1,2 diisoheptadecanoylglycerol => 24 CMP + 24 H+ + Isoheptadecanoyllipoteichoic acid (n=24), linked, unsubstituted in the cytosol. isoheptadecanoyl-lipoteichoic acid synthesis (n=24), linked, unsubstituted (EC 2.7.8.12), no gene assigned.
- 24 UDP-glucose + Isoheptadecanoyllipoteichoic acid (n=24), linked, unsubstituted <=> 24 UDP + Isoheptadecanoyllipoteichoic acid (n=24), linked, glucose substituted in the cytosol. isoheptadecanoyl-lipoteichoic acid synthesis (n=24), linked, glucose substituted (EC 2.4.1.52), encoded by 1598_._318_._peg_._2059 or 1598_._318_._peg_._2060.
- 24 ATP + 24 D-Alanine + Isoheptadecanoyllipoteichoic acid (n=24), linked, unsubstituted => 24 PPi + 24 AMP + 48 H+ + Isoheptadecanoyllipoteichoic acid (n=24), linked, D-alanine substituted in the cytosol. isoheptadecanoyl-lipoteichoic acid synthesis (n=24), unlinked, D-alanine substituted, encoded by 1598_._318_._peg_._1324.
- 24 UDP-N-acetylglucosamine + Isoheptadecanoyllipoteichoic acid (n=24), linked, unsubstituted => 24 UDP + Isoheptadecanoyllipoteichoic acid (n=24), linked, N-acetyl-D-glucosamine in the cytosol. isoheptadecanoyl-lipoteichoic acid synthesis (n=24), linked, N-acetylglucosamine substituted (EC 2.7.8.-), no gene assigned.
- UDP-glucose + 1,2-Dianteisoheptadecanoyl-sn-glycerol => UDP + Monoglucosyl-1,2 dianteisoheptadecanoylglycerol in the cytosol. anteisoheptadecanoyl-UDP-glucosyltransferase (monoglucosyl), no gene assigned.
- UDP-glucose + Monoglucosyl-1,2 dianteisoheptadecanoylglycerol => UDP + Diglucosyl-1,2 dianteisoheptadecanoylglycerol in the cytosol. anteisoheptadecanoyl-UDP-glucosyltransferase (diglucosyl), no gene assigned.
- 24 CDPglycerol + Diglucosyl-1,2 dianteisoheptadecanoylglycerol => 24 CMP + 24 H+ + Anteisoheptadecanoyllipoteichoic acid (n=24), linked, unsubstituted in the cytosol. anteisoheptadecanoyl-lipoteichoic acid synthesis (n=24), linked, unsubstituted (EC 2.7.8.12), no gene assigned.
- 24 UDP-glucose + Anteisoheptadecanoyllipoteichoic acid (n=24), linked, unsubstituted <=> 24 UDP + Anteisoheptadecanoyllipoteichoic acid (n=24), linked, glucose substituted in the cytosol. anteisoheptadecanoyl-lipoteichoic acid synthesis (n=24), linked, glucose substituted (EC 2.4.1.52), encoded by 1598_._318_._peg_._2059 or 1598_._318_._peg_._2060.
- 24 ATP + 24 D-Alanine + Anteisoheptadecanoyllipoteichoic acid (n=24), linked, unsubstituted => 24 PPi + 24 AMP + 48 H+ + Anteisoheptadecanoyllipoteichoic acid (n=24), linked, D-alanine substituted in the cytosol. anteisoheptadecanoyl-lipoteichoic acid synthesis (n=24), unlinked, D-alanine substituted, encoded by 1598_._318_._peg_._1324.
- 24 UDP-N-acetylglucosamine + Anteisoheptadecanoyllipoteichoic acid (n=24), linked, unsubstituted => 24 UDP + Anteisoheptadecanoyllipoteichoic acid (n=24), linked, N-acetyl-D-glucosamine in the cytosol. anteisoheptadecanoyl-lipoteichoic acid synthesis (n=24), linked, N-acetylglucosamine substituted (EC 2.7.8.-), no gene assigned.
- 2 H2O + 2 Tiglyl-CoA => O2 + 2 2-Methylbutyryl-CoA in the cytosol. (S)-2-methylbutanoyl-CoA:oxygen 2,3-oxidoreductase (EC 1.3.99.2), no gene assigned.
- ATP + H2CO3 + Holo-[carboxylase] <=> ADP + Phosphate + H+ + Carboxybiotin-carboxyl-carrier protein in the cytosol. biotin-carboxyl-carrier-protein:carbon-dioxide ligase (ADP-forming) (EC 6.3.4.14), encoded by (1598_._318_._peg_._952 or 1598_._318_._peg_._953 or 1598_._318_._peg_._954) and 1598_._318_._peg_._422.
- Acetyl-CoA + Carboxybiotin-carboxyl-carrier protein => Malonyl-CoA + Holo-[carboxylase] in the cytosol. Acetyl-CoA:carbon-dioxide ligase (ADP-forming) (EC 6.4.1.2), encoded by 1598_._318_._peg_._949 and 1598_._318_._peg_._950.